Path2Models BMID000000140856: Glycosphingolipid biosynthesis - ganglio series
Organism: Shewanella baltica (strain OS195)
2 reactions and 2 genes.
The model assigns no subsystems; reactions are grouped by the KEGG pathway of their KEGG reaction, so a group may be only a fragment of its pathway. Arrows are two-way because the pipeline did not curate directions.

1. (N-Acetylneuraminyl)-galactosylglucosylceramide N-acetylgalactosaminyltransferase, EC 2.4.1.165, 2.4.1.92
   H(+) + UDP + beta-D-GalNAc-(1->4)-[alpha-Neu5Ac-(2->3)]-beta-D-Gal-(1->4)-beta-D-Glc-(1<->1')-Cer ⇌ UDP-N-acetyl-alpha-D-galactosamine + alpha-N-acetylneuraminyl-(2->3)-alpha-D-galactosyl-(1->4)-beta-D-glucosyl-(1<->1)-ceramide  (intracellular)
   Genes: Sbal195_1177 or Sbal195_1432

2. N-Acetyl-D-galactosaminyl-(N-acetylneuraminyl)-D-galactosyl-D- glucosylceramide N-acetylhexosaminohydrolase, EC 3.2.1.52
   H2O + beta-D-GalNAc-(1->4)-[alpha-Neu5Ac-(2->3)]-beta-D-Gal-(1->4)-beta-D-Glc-(1<->1')-Cer ⇌ N-acetyl-D-galactosamine + alpha-N-acetylneuraminyl-(2->3)-alpha-D-galactosyl-(1->4)-beta-D-glucosyl-(1<->1)-ceramide  (intracellular)
   Genes: Sbal195_1177 or Sbal195_1432